Cardiolipin Biosynthesis CL(18:2(9Z,12Z)/18:1(9Z)/20:2(11Z,14Z)/16:1(9Z)) (PW300891)

Organism: Mus musculus
Category: Metabolic
Propagated by homology from PW219178

Summary:
Cardiolipin (CL) is an important component of the inner mitochondrial membrane where it constitutes about 20% of the total lipid composition. It is essential for the optimal function of numerous enzymes that are involved in mitochondrial energy metabolism (Wikipedia). Cardiolipin biosynthesis occurs mainly in the mitochondria, but there also exists an alternative synthesis route for CDP-diacylglycerol that takes place in the endoplasmic reticulum. This second route may supplement this pathway. All membrane-localized enzymes are coloured dark green in the image. First, dihydroxyacetone phosphate (or glycerone phosphate) from glycolysis is used by the cytosolic enzyme glycerol-3-phosphate dehydrogenase [NAD(+)] to synthesize sn-glycerol 3-phosphate. Second, the mitochondrial outer membrane enzyme glycerol-3-phosphate acyltransferase esterifies an acyl-group to the sn-1 position of sn-glycerol 3-phosphate to form 1-acyl-sn-glycerol 3-phosphate (lysophosphatidic acid or LPA). Third, the enzyme 1-acyl-sn-glycerol-3-phosphate acyltransferase converts LPA into phosphatidic acid (PA or 1,2-diacyl-sn-glycerol 3-phosphate) by esterifying an acyl-group to the sn-2 position of the glycerol backbone. PA is then transferred to the inner mitochondrial membrane to continue cardiolipin synthesis. Fourth, magnesium-dependent phosphatidate cytidylyltransferase catalyzes the conversion of PA into CDP-diacylglycerol. Fifth, CDP-diacylglycerol--glycerol-3-phosphate 3-phosphatidyltransferase synthesizes phosphatidylglycerophosphate (PGP). Sixth, phosphatidylglycerophosphatase and protein-tyrosine phosphatase dephosphorylates PGP to form phosphatidylglycerol (PG). Last, cardiolipin synthase catalyzes the synthesis of cardiolipin by transferring a phosphatidyl group from a second CDP-diacylglycerol to PG. It requires a divalent metal cation cofactor.

Proteins:
Glycerol-3-phosphate dehydrogenase [NAD(+)], cytoplasmic (Gpd1, P13707); Glycerol-3-phosphate dehydrogenase [NAD(+)], cytoplasmic (Gpd1, Q5DTS5); 1-Acyl-sn-glycerol-3-phosphate acyltransferase epsilon (Agpat5, Q9D1E8); 1-acyl-sn-glycerol-3-phosphate acyltransferase epsilon (Agpat5, Q8CGN6); Phosphatidate cytidylyltransferase 2 (Cds2, Q99L43); Phosphatidate cytidylyltransferase 2 (Cds2, Q6NSU1); CDP-diacylglycerol--glycerol-3-phosphate 3-phosphatidyltransferase, mitochondrial (Pgs1, Q8BHF7); CDP-diacylglycerol--glycerol-3-phosphate 3-phosphatidyltransferase, mitochondrial (Pgs1, Q8R4R7); Phosphatidylglycerophosphatase and protein-tyrosine phosphatase 1 (Ptpmt1, Q66GT5); Phosphatidylglycerophosphatase and protein-tyrosine phosphatase 1 (Ptpmt1, Q9D622); Glycerol-3-phosphate acyltransferase; Cardiolipin synthase

Genes in the diagram:
Gpam, Crls1

Metabolites:
CDP-DG(18:2(9Z,12Z)/18:1(9Z)); Coenzyme A; Cytidine monophosphate; Cytidine triphosphate; Dihydroxyacetone phosphate; Glycerol 3-phosphate; Hydrogen Ion; Linoleoyl-CoA; LysoPA(18:2(9Z,12Z)/0:0); NAD; NADH; Oleoyl-CoA; PA(18:2(9Z,12Z)/18:1(9Z)); PG(16:0/16:0); PGP(18:2(9Z,12Z)/18:1(9Z)); Phosphate; Pyrophosphate; Water

Reactions among these elements:
1. Dihydroxyacetone phosphate + NADH => Glycerol 3-phosphate + NAD; catalyst: Glycerol-3-phosphate dehydrogenase [NAD(+)], cytoplasmic (Gpd1)
2. Linoleoyl-CoA + Glycerol 3-phosphate => Coenzyme A + LysoPA(18:2(9Z,12Z)/0:0); catalyst: Glycerol-3-phosphate acyltransferase (Gpam), glycerol-3-phosphate acyltransferase
3. LysoPA(18:2(9Z,12Z)/0:0) + Oleoyl-CoA => PA(18:2(9Z,12Z)/18:1(9Z)) + Coenzyme A; catalyst: 1-Acyl-sn-glycerol-3-phosphate acyltransferase epsilon (Agpat5)
4. Cytidine triphosphate + PA(18:2(9Z,12Z)/18:1(9Z)) => Pyrophosphate + CDP-DG(18:2(9Z,12Z)/18:1(9Z)); catalyst: Phosphatidate cytidylyltransferase 2 (Cds2)
5. CDP-DG(18:2(9Z,12Z)/18:1(9Z)) + Glycerol 3-phosphate => PGP(18:2(9Z,12Z)/18:1(9Z)) + Cytidine monophosphate; catalyst: CDP-diacylglycerol--glycerol-3-phosphate 3-phosphatidyltransferase, mitochondrial (Pgs1)